One subsystem of BL7 (wtscott31/megasphaera-mjr8396c-gem), a genome-scale metabolic model of an organism or community that the file does not name: 6 reactions and 2 genes.

1. 4-hydroxybenzaldehyde:NAD+ oxidoreductase, EC 1.2.1.28
   H2O + NAD + p-Hydroxybenzaldehyde ⇌ 2 H+ + NADH + 4-Hydroxybenzoate  (cytosol)
   Genes: APHX01000023_1_130 or APHX01000023_1_75

2. Benzaldehyde:NAD+ oxidoreductase, EC 1.2.1.29
   H2O + NAD + Benzaldehyde ⇌ 2 H+ + NADH + Benzoate  (cytosol)
   Genes: APHX01000023_1_130 or APHX01000023_1_75

3. p-Methylbenzaldehyde:NADP+ oxidoreductase, EC 1.2.1.28
   H2O + NADP + p-Tolualdehyde ⇌ 2 H+ + NADPH + Toluate  (cytosol)

4. rxn03934, EC 1.2.1.28
   H2O + NADP + o-Tolualdehyde ⇌ 2 H+ + NADPH + o-Toluate  (cytosol)

5. rxn03935, EC 1.2.1.28
   H2O + NADP + m-Tolualdehyde ⇌ 2 H+ + NADPH + m-toluate  (cytosol)

6. 3-hydroxybenzaldehyde:NAD+ oxidoreductase, EC 1.2.1.28
   H2O + NAD + 3-Hydroxybenzaldehyde ⇌ 2 H+ + NADH + 3-Hydroxybenzoate  (cytosol)
   Genes: APHX01000023_1_130 or APHX01000023_1_75

Subsystem: 3-chlorotoluene degradation II